SRR9275233.asm1 (Gibbons-Lab/2021_microbiome_course_data): Galactose metabolism
Organism: an organism or community that the file does not name
5 reactions and 4 genes.
The model file names no subsystems; reactions are grouped by the subsystem or pathway that their identifiers have in BiGG, VMH, KEGG or MetaCyc, so a group may be only a fragment of its pathway.

1. Galactose-6-phosphate isomerase
   D-Galactose 6-phosphate <=> D-Tagatose 6-phosphate  (cytosol)

2. CT6PT
   CTP + D-Tagatose 6-phosphate => CDP + H+ + D-Tagatose 1,6-biphosphate  (cytosol)
   Genes: k141_264_43

3. UT6PT
   D-Tagatose 6-phosphate + UTP => H+ + D-Tagatose 1,6-biphosphate + UDP  (cytosol)
   Genes: k141_264_43

4. Aldose 1-epimerase (galactose), EC 5.1.3.3
   Beta D-Galactose => D-Galactose  (cytosol)
   Genes: k141_116_23 or k141_174_63

5. Raffinose galactohydrolase, EC 3.2.1.22
   H2O + Raffinose => D-Galactose + Sucrose  (cytosol)
   Genes: k141_83_1

Genes: k141_264_43, k141_116_23, k141_174_63, k141_83_1